Pathway: Propanoate metabolism - Rickettsia bellii OSU 85-389
KEGG pathway rbo00640
Organism: Rickettsia bellii OSU 85-389 (Prokaryotes > Bacteria > Alphaproteobacteria > Rickettsia)
Derived from the reference map by orthology, which does not show that the pathway is active here.
Class: Metabolism > Carbohydrate metabolism

[Reactions]
- Propanoyl-CoA => (S)-Methylmalonyl-CoA. ATP + Propanoyl-CoA + HCO3- <=> ADP + Orthophosphate + (S)-Methylmalonyl-CoA (R01859, EC 6.4.1.3). Catalysed by propionyl-CoA carboxylase alpha subunit: A1I_05330; propionyl-CoA carboxylase beta subunit: A1I_05340.
- (Z)-But-2-ene-1,2,3-tricarboxylate <=> (2S,3R)-3-Hydroxybutane-1,2,3-tricarboxylate. (2S,3R)-3-Hydroxybutane-1,2,3-tricarboxylate <=> (Z)-But-2-ene-1,2,3-tricarboxylate + H2O (R04425, EC 4.2.1.99). Catalysed by aconitate hydratase A / 2-methylisocitrate dehydratase: A1I_07445.
- Propanoyl phosphate <=> Propanoyl-CoA. Propanoyl-CoA + Orthophosphate <=> Propanoyl phosphate + CoA (R00921, EC 2.3.1.8). Catalysed by phosphate acetyltransferase: A1I_01120.
- Enzyme N6-(dihydrolipoyl)lysine => Enzyme N6-(lipoyl)lysine. Enzyme N6-(dihydrolipoyl)lysine + NAD+ <=> Enzyme N6-(lipoyl)lysine + NADH + H+ (R07618, EC 1.8.1.4). Catalysed by dihydrolipoyl dehydrogenase: A1I_03305, A1I_07480.
- Propanoate <=> Propanoyl phosphate. ATP + Propanoate <=> ADP + Propanoyl phosphate (R01353, EC 2.7.2.1). Catalysed by acetate kinase: A1I_01125.
- Succinate <=> Succinyl-CoA. ATP + Succinate + CoA <=> ADP + Orthophosphate + Succinyl-CoA (R00405, EC 6.2.1.5). Catalysed by succinyl-CoA synthetase alpha subunit: A1I_01110; succinyl-CoA synthetase beta subunit: sucC (A1I_01105).
